Cardiolipin Biosynthesis CL(12:0/12:0/18:1(11Z)/20:0) (PW006020)

Organism: Saccharomyces cerevisiae S288C
Source: YMDB

Reactions of these enzymes among the pathway's metabolites:
1. PA(12:0/12:0) + Hydrogen Ion + Cytidine triphosphate => Pyrophosphate + CDP-DG(12:0/12:0); enzyme: Phosphatidate cytidylyltransferase (CDS1), Phosphatidate cytidylyltransferase, mitochondrial (TAM41)
2. CDP-DG(12:0/12:0) + Glycerol 3-phosphate => PGP(12:0/12:0) + Hydrogen Ion + Cytidine monophosphate; enzyme: CDP-diacylglycerol--glycerol-3-phosphate 3-phosphatidyltransferase (PGS1)
3. PGP(12:0/12:0) + Water => Phosphate + PG(12:0/12:0); enzyme: Phosphatidylglycerophosphatase GEP4, mitochondrial (GEP4)
4. PG(12:0/12:0) + CDP-DG(18:1(11Z)/20:0) => Cytidine monophosphate + Hydrogen Ion + CL(12:0/12:0/18:1(11Z)/20:0); enzyme: Cardiolipin synthase (CRD1)
5. CL(12:0/12:0/18:1(11Z)/20:0) => 1-MLCL(0:0/16:0/16:0/16:0); enzyme: Cld1p (N1P9W4)
6. 2-MLCL(16:0/16:0/16:0/0:0) => CL(12:0/12:0/18:1(11Z)/20:0); enzyme: Taz1p (N1NWI7)

Proteins:
Probable 1-acyl-sn-glycerol-3-phosphate acyltransferase (SLC1, YDL052C, P33333); Glycerol-3-phosphate O-acyltransferase 1 (GPT1, YBL011W, P32784); Glycerol-3-phosphate O-acyltransferase 2 (GPT2, YKR067W, P36148); Lysophospholipid acyltransferase (ALE1, YOR175C, Q08548); CDP-diacylglycerol--glycerol-3-phosphate 3-phosphatidyltransferase (PGS1, YCL004W, P25578); Phosphatidate cytidylyltransferase (CDS1, YBR029C, P38221); Cardiolipin synthase (CRD1, YDL142C, Q07560); Lipase 5 (TGL5, YOR081C, Q12043); Lipase 4 (TGL4, YKR089C, P36165); Phosphatidylglycerophosphatase GEP4, mitochondrial (GEP4, YHR100C, P38812); Taz1p (N1NWI7); Cld1p (N1P9W4); Mitochondrial distribution and morphology protein 35 (MDM35, YKL053C-A, O60200); Mitochondrial distribution and morphology protein 10 (MDM10, YAL010C, P18409); Maintenance of mitochondrial morphology protein 1 (MMM1, YLL006W, P41800); Mitochondrial distribution and morphology protein 34 (MDM34, YGL219C, P53083); Phosphatidate cytidylyltransferase, mitochondrial (TAM41, YGR046W, P53230); Protein UPS1, mitochondrial (UPS1, YLR193C, Q05776); Lysophosphatidic acid:oleoyl-CoA acyltransferase 1 (LOA1, YPR139C, Q06508); Mitochondrial distribution and morphology protein 12 (MDM12, YOL009C, Q92328)

Metabolites:
Coenzyme A; Glycerol 3-phosphate; Pyrophosphate; LPA(16:0/0:0); Cytidine triphosphate; Palmityl-CoA; Dihydroxyacetone phosphate; Cytidine monophosphate; NADPH; NADP; hexadec-2-enoyl-CoA; palmitoyl-CoA; hydron; water; phosphate; PA(16:0/16:1(9Z)); CL(12:0/12:0/18:1(11Z)/20:0); 1-MLCL(0:0/16:0/16:0/16:0); 2-MLCL(16:0/16:0/16:0/0:0); CDP-DG(12:0/12:0); CDP-DG(18:1(11Z)/20:0); PA(12:0/12:0); PG(12:0/12:0); Glycerone phosphate; PGP(12:0/12:0)